# Peptidoglycan biosynthesis - Kosakonia sp. CCTCC M2018092
KEGG pathway kot00550
Organism: Kosakonia sp. CCTCC M2018092 (Prokaryotes > Bacteria > Enterobacteria > Kosakonia)
Derived from the reference map by orthology, which does not show that the pathway is active here.
Class: Metabolism > Glycan biosynthesis and metabolism

Peptidoglycan is a macromolecule made of long aminosugar strands cross-linked by short peptides. It forms the cell wall in bacteria surrounding the cytoplasmic membrane. The glycan strands are typically comprised of repeating N-acetylglucosamine (GlcNAc) and N-acetylmuramic acid (MurNAc) disaccharides. Each MurNAc is linked to a peptide of three to five amino acid residues. Disaccharide subunits are first assembled on the cytoplasmic side of the bacterial membrane on a polyisoprenoid anchor (lipid I and II). Polymerization of disaccharide subunits by transglycosylases and cross-linking of glycan strands by transpeptidases occur on the other side of the membrane. Bacterial cell wall biosynthesis inhibitors form a major class of antibiotics.

Reactions:
  UDP-N-acetyl-alpha-D-glucosamine => UDP-N-acetyl-3-(1-carboxyvinyl)-D-glucosamine. Phosphoenolpyruvate + UDP-N-acetyl-alpha-D-glucosamine <=> UDP-N-acetyl-3-(1-carboxyvinyl)-D-glucosamine + Orthophosphate (R00660, EC 2.5.1.7). Catalysed by UDP-N-acetylglucosamine 1-carboxyvinyltransferase: murA (EH164_02460).
  UDP-N-acetyl-3-(1-carboxyvinyl)-D-glucosamine => UDP-N-acetylmuramate. UDP-N-acetylmuramate + NAD+ <=> UDP-N-acetyl-3-(1-carboxyvinyl)-D-glucosamine + NADH + H+ (R03191, EC 1.3.1.98). Catalysed by UDP-N-acetylmuramate dehydrogenase: EH164_21195.
  UDP-N-acetylmuramate => UDP-N-acetylmuramoyl-L-alanine. ATP + UDP-N-acetylmuramate + L-Alanine <=> ADP + Orthophosphate + UDP-N-acetylmuramoyl-L-alanine (R03193, EC 6.3.2.8). Catalysed by UDP-N-acetylmuramate--alanine ligase: EH164_18565.
  UDP-N-acetylmuramoyl-L-alanine => UDP-N-acetylmuramoyl-L-alanyl-D-glutamate. ATP + UDP-N-acetylmuramoyl-L-alanine + D-Glutamate <=> ADP + Orthophosphate + UDP-N-acetylmuramoyl-L-alanyl-D-glutamate (R02783, EC 6.3.2.9). Catalysed by UDP-N-acetylmuramoylalanine--D-glutamate ligase: EH164_18580.
  UDP-N-acetylmuramoyl-L-alanyl-gamma-D-glutamyl-L-lysine + D-Alanyl-D-alanine => UDPMurNAc(oyl-L-Ala-D-gamma-Glu-L-Lys-D-Ala-D-Ala). ATP + UDP-N-acetylmuramoyl-L-alanyl-gamma-D-glutamyl-L-lysine + D-Alanyl-D-alanine <=> ADP + Orthophosphate + UDPMurNAc(oyl-L-Ala-D-gamma-Glu-L-Lys-D-Ala-D-Ala) (R04573, EC 6.3.2.10). Catalysed by UDP-N-acetylmuramoyl-tripeptide--D-alanyl-D-alanine ligase: EH164_18590.
  UDPMurNAc(oyl-L-Ala-D-gamma-Glu-L-Lys-D-Ala-D-Ala) + di-trans,poly-cis-Undecaprenyl phosphate => MurAc(oyl-L-Ala-D-gamma-Glu-L-Lys-D-Ala-D-Ala)-diphospho-undecaprenol. UDPMurNAc(oyl-L-Ala-D-gamma-Glu-L-Lys-D-Ala-D-Ala) + di-trans,poly-cis-Undecaprenyl phosphate <=> UMP + MurAc(oyl-L-Ala-D-gamma-Glu-L-Lys-D-Ala-D-Ala)-diphospho-undecaprenol (R05629, EC 2.7.8.13). Catalysed by phospho-N-acetylmuramoyl-pentapeptide-transferase: EH164_18585.
  MurAc(oyl-L-Ala-D-gamma-Glu-L-Lys-D-Ala-D-Ala)-diphospho-undecaprenol => Undecaprenyl-diphospho-N-acetylmuramoyl-(N-acetylglucosamine)-L-alanyl-gamma-D-glutamyl-L-lysyl-D-alanyl-D-alanine. MurAc(oyl-L-Ala-D-gamma-Glu-L-Lys-D-Ala-D-Ala)-diphospho-undecaprenol + UDP-N-acetyl-alpha-D-glucosamine <=> Undecaprenyl-diphospho-N-acetylmuramoyl-(N-acetylglucosamine)-L-alanyl-gamma-D-glutamyl-L-lysyl-D-alanyl-D-alanine + UDP (R05662, EC 2.4.1.227). Catalysed by UDP-N-acetylglucosamine--N-acetylmuramyl-(pentapeptide) pyrophosphoryl-undecaprenol N-acetylglucosamine transferase: murG (EH164_18570).
  UDP-N-acetylmuramoyl-L-alanyl-D-glutamate => UDP-N-acetylmuramoyl-L-alanyl-gamma-D-glutamyl-meso-2,6-diaminopimelate. ATP + UDP-N-acetylmuramoyl-L-alanyl-D-glutamate + meso-2,6-Diaminoheptanedioate <=> ADP + Orthophosphate + UDP-N-acetylmuramoyl-L-alanyl-gamma-D-glutamyl-meso-2,6-diaminopimelate (R02788, EC 6.3.2.13). Catalysed by UDP-N-acetylmuramoyl-L-alanyl-D-glutamate--2,6-diaminopimelate ligase: EH164_18595.
  UDP-N-acetylmuramoyl-L-alanyl-gamma-D-glutamyl-meso-2,6-diaminopimelate + D-Alanyl-D-alanine => UDP-N-acetylmuramoyl-L-alanyl-D-glutamyl-6-carboxy-L-lysyl-D-alanyl-D-alanine. ATP + UDP-N-acetylmuramoyl-L-alanyl-gamma-D-glutamyl-meso-2,6-diaminopimelate + D-Alanyl-D-alanine <=> ADP + Orthophosphate + UDP-N-acetylmuramoyl-L-alanyl-D-glutamyl-6-carboxy-L-lysyl-D-alanyl-D-alanine (R04617, EC 6.3.2.10). Catalysed by UDP-N-acetylmuramoyl-tripeptide--D-alanyl-D-alanine ligase: EH164_18590.
  UDP-N-acetylmuramoyl-L-alanyl-D-glutamyl-6-carboxy-L-lysyl-D-alanyl-D-alanine + di-trans,poly-cis-Undecaprenyl phosphate => Undecaprenyl-diphospho-N-acetylmuramoyl-L-alanyl-D-glutamyl-meso-2,6-diaminopimeloyl-D-alanyl-D-alanine. UDP-N-acetylmuramoyl-L-alanyl-D-glutamyl-6-carboxy-L-lysyl-D-alanyl-D-alanine + di-trans,poly-cis-Undecaprenyl phosphate <=> UMP + Undecaprenyl-diphospho-N-acetylmuramoyl-L-alanyl-D-glutamyl-meso-2,6-diaminopimeloyl-D-alanyl-D-alanine (R05630, EC 2.7.8.13). Catalysed by phospho-N-acetylmuramoyl-pentapeptide-transferase: EH164_18585.
  Undecaprenyl-diphospho-N-acetylmuramoyl-L-alanyl-D-glutamyl-meso-2,6-diaminopimeloyl-D-alanyl-D-alanine => Undecaprenyl-diphospho-N-acetylmuramoyl-(N-acetylglucosamine)-L-alanyl-D-glutamyl-meso-2,6-diaminopimeloyl-D-alanyl-D-alanine. Undecaprenyl-diphospho-N-acetylmuramoyl-L-alanyl-D-glutamyl-meso-2,6-diaminopimeloyl-D-alanyl-D-alanine + UDP-N-acetyl-alpha-D-glucosamine <=> Undecaprenyl-diphospho-N-acetylmuramoyl-(N-acetylglucosamine)-L-alanyl-D-glutamyl-meso-2,6-diaminopimeloyl-D-alanyl-D-alanine + UDP (R05032, EC 2.4.1.227). Catalysed by UDP-N-acetylglucosamine--N-acetylmuramyl-(pentapeptide) pyrophosphoryl-undecaprenol N-acetylglucosamine transferase: murG.
  UDP-N-acetyl-3-(1-carboxyvinyl)-D-glucosamine => UDP-N-acetylmuramate. UDP-N-acetylmuramate + NADP+ <=> UDP-N-acetyl-3-(1-carboxyvinyl)-D-glucosamine + NADPH + H+ (R03192, EC 1.3.1.98). Catalysed by UDP-N-acetylmuramate dehydrogenase: EH164_21195.
  D-Alanine <=> D-Alanyl-D-alanine. ATP + 2 D-Alanine <=> ADP + Orthophosphate + D-Alanyl-D-alanine (R01150, EC 6.3.2.4). Catalysed by D-alanine-D-alanine ligase: EH164_17390, EH164_18560.
  trans,trans-Farnesyl diphosphate => di-trans,poly-cis-Undecaprenyl diphosphate. trans,trans-Farnesyl diphosphate + 8 Isopentenyl diphosphate <=> di-trans,poly-cis-Undecaprenyl diphosphate + 8 Diphosphate (R06447, EC 2.5.1.31). Catalysed by undecaprenyl diphosphate synthase: EH164_18190.
  di-trans,poly-cis-Undecaprenyl diphosphate => di-trans,poly-cis-Undecaprenyl phosphate. di-trans,poly-cis-Undecaprenyl diphosphate + H2O <=> di-trans,poly-cis-Undecaprenyl phosphate + Orthophosphate (R05627, EC 3.6.1.27). Catalysed by undecaprenyl-diphosphatase: EH164_02935; undecaprenyl-diphosphatase: EH164_14945.

Other genes on the map:
  EH164_02370: monofunctional biosynthetic peptidoglycan transglycosylase [K03814; EC 2.4.99.28]
  EH164_01600: carboxypeptidase/penicillin-binding protein 1A [K05366; EC 2.4.99.28, 3.4.16.4]
  EH164_18305: bifunctional glycosyl transferase/transpeptidase [K05365; EC 2.4.99.28, 3.4.16.4]
  EH164_05775: penicillin-binding protein 1C [K05367; EC 2.4.99.28]
  EH164_16000: penicillin-binding protein 2 [K05515; EC 3.4.16.4]
  EH164_18600: peptidoglycan glycosyltransferase FtsI [K03587; EC 3.4.16.4]
  EH164_16020: serine-type D-Ala-D-Ala carboxypeptidase [K07258; EC 3.4.16.4]
  dacD (EH164_08275): serine-type D-Ala-D-Ala carboxypeptidase DacD [K07258; EC 3.4.16.4]
  EH164_14955: serine-type D-Ala-D-Ala carboxypeptidase [K07258; EC 3.4.16.4]
  EH164_02495: serine-type D-Ala-D-Ala carboxypeptidase [K07259; EC 3.4.16.4, 3.4.21.-]
